model_modified (SysBioChalmers/EnzymeConstrained_humanModels): Metabolism of xenobiotics by cytochrome P450
Organism: Homo sapiens
84 reactions and 97 genes.

1. HMR_6992, EC 1.14.14.1
   benzo[a]pyrene + H+ + NADPH + O2 -> benzo[a]pyrene-9,10-oxide + H2O + NADP+  (cytosol)
   Genes: CYP3A43 or CYP3A5 or CYP2C18 or CYP1B1 or CYP2C9 or CYP2C8 or CYP1A1 or CYP3A4 or CYP3A7 or CYP2C19

2. HMR_6997
   benzo[a]pyrene-9,10-oxide -> 9-hydroxybenzo[a]pyrene  (cytosol)

3. HMR_7000, EC 1.14.14.1
   9-hydroxybenzo[a]pyrene + H+ + NADPH + O2 -> 9-hydroxybenzo[a]pyrene-4,5-oxide + H2O + NADP+  (cytosol)
   Genes: CYP3A43 or CYP3A5 or CYP2C18 or CYP1B1 or CYP2C9 or CYP2C8 or CYP1A1 or CYP3A4 or CYP3A7 or CYP2C19

4. HMR_6993, EC 1.14.14.1
   benzo[a]pyrene + H+ + NADPH + O2 -> benzo[a]pyrene-7,8-oxide + H2O + NADP+  (cytosol)
   Genes: CYP3A43 or CYP3A5 or CYP2C18 or CYP1B1 or CYP2C9 or CYP2C8 or CYP1A1 or CYP3A4 or CYP3A7 or CYP2C19

5. HMR_6996, EC 3.3.2.9
   benzo[a]pyrene-7,8-oxide + H2O <-> benzo[a]pyrene-7,8-diol  (cytosol)
   Genes: EPHX1

6. HMR_6998, EC 2.5.1.18
   benzo[a]pyrene-7,8-diol + GSH -> 7,8-dihydro-7-hydroxy-8-S-glutathionyl-benzo[a]pyrene + H2O  (cytosol)
   Genes: MGST1 or GSTO2 or GSTP1 or MGST2 or GSTT2 or GSTM1 or GSTM5 or GSTM3 or MGST3 or GSTO1 or GSTM4 or GSTA4 or GSTA3 or GSTA5 or GSTK1 or GSTM2 or GSTA1 or GSTA2

7. HMR_6999, EC 1.14.14.1
   benzo[a]pyrene-7,8-diol + H+ + NADPH + O2 -> benzo[a]pyrene-7,8-dihydrodiol-9,10-oxide + H2O + NADP+  (cytosol)
   Genes: CYP3A43 or CYP3A5 or CYP2C18 or CYP1B1 or CYP2C9 or CYP2C8 or CYP1A1 or CYP3A4 or CYP3A7 or CYP2C19

8. HMR_6994, EC 1.14.14.1
   benzo[a]pyrene + H+ + NADPH + O2 -> benzo[a]pyrene-4,5-oxide + H2O + NADP+  (cytosol)
   Genes: CYP3A43 or CYP3A5 or CYP2C18 or CYP1B1 or CYP2C9 or CYP2C8 or CYP1A1 or CYP3A4 or CYP3A7 or CYP2C19

9. HMR_6995, EC 2.5.1.18
   4,5-dihydro-4-hydroxy-5-S-glutathionyl-benzo[a]pyrene <-> benzo[a]pyrene-4,5-oxide + GSH  (cytosol)
   Genes: MGST1 or GSTO2 or GSTP1 or MGST2 or GSTT2 or GSTM1 or GSTM5 or GSTM3 or MGST3 or GSTO1 or GSTM4 or GSTA4 or GSTA3 or GSTA5 or GSTK1 or GSTM2 or GSTA1 or GSTA2

10. HMR_7003, EC 2.5.1.18
   (1R,2S)-naphthalene 1,2-oxide + GSH -> (1R)-hydroxy-(2R)-glutathionyl-1,2-dihydronaphthalene  (cytosol)
   Genes: MGST1 or GSTO2 or GSTP1 or MGST2 or GSTT2 or GSTM1 or GSTM5 or GSTM3 or MGST3 or GSTO1 or GSTM4 or GSTA4 or GSTA3 or GSTA5 or GSTK1 or GSTM2 or GSTA1 or GSTA2

11. HMR_7013, EC 2.5.1.18
   (1S,2R)-naphthalene 1,2-oxide + GSH -> (1S)-hydroxy-(2S)-glutathionyl-1,2-dihydronaphthalene  (cytosol)
   Genes: MGST1 or GSTO2 or GSTP1 or MGST2 or GSTT2 or GSTM1 or GSTM5 or GSTM3 or MGST3 or GSTO1 or GSTM4 or GSTA4 or GSTA3 or GSTA5 or GSTK1 or GSTM2 or GSTA1 or GSTA2

12. HMR_7022, EC 2.5.1.18
   aflatoxin B1-exo-8,9-epoxide + GSH -> aflatoxin B1-exo-8,9-epoxide-GSH  (cytosol)
   Genes: MGST1 or GSTO2 or GSTP1 or MGST2 or GSTT2 or GSTM1 or GSTM5 or GSTM3 or MGST3 or GSTO1 or GSTM4 or GSTA4 or GSTA3 or GSTA5 or GSTK1 or GSTM2 or GSTA1 or GSTA2

13. HMR_7029, EC 2.5.1.18
   GSH + trichloroethene -> hydrochloride + S-(1,2-dichlorovinyl)glutathione  (cytosol)
   Genes: MGST1 or GSTO2 or GSTP1 or MGST2 or GSTT2 or GSTM1 or GSTM5 or GSTM3 or MGST3 or GSTO1 or GSTM4 or GSTA4 or GSTA3 or GSTA5 or GSTK1 or GSTM2 or GSTA1 or GSTA2

14. HMR_7041, EC 2.5.1.18
   bromobenzene-3,4-oxide + GSH -> 3,4-dihydro-3-hydroxy-4-S-glutathionyl bromobenzene  (cytosol)
   Genes: MGST1 or GSTO2 or GSTP1 or MGST2 or GSTT2 or GSTM1 or GSTM5 or GSTM3 or MGST3 or GSTO1 or GSTM4 or GSTA4 or GSTA3 or GSTA5 or GSTK1 or GSTM2 or GSTA1 or GSTA2

15. HMR_7050, EC 2.5.1.18
   bromobenzene-2,3-oxide + GSH -> 2,3-dihydro-2-S-glutathionyl-3-hydroxy bromobenzene  (cytosol)
   Genes: MGST1 or GSTO2 or GSTP1 or MGST2 or GSTT2 or GSTM1 or GSTM5 or GSTM3 or MGST3 or GSTO1 or GSTM4 or GSTA4 or GSTA3 or GSTA5 or GSTK1 or GSTM2 or GSTA1 or GSTA2

16. HMR_7079, EC 2.5.1.18
   1-nitronaphthalene-5,6-oxide + GSH -> 1-nitro-5-hydroxy-6-glutathionyl-5,6-dihydronaphthalene  (cytosol)
   Genes: MGST1 or GSTO2 or GSTP1 or MGST2 or GSTT2 or GSTM1 or GSTM5 or GSTM3 or MGST3 or GSTO1 or GSTM4 or GSTA4 or GSTA3 or GSTA5 or GSTK1 or GSTM2 or GSTA1 or GSTA2

17. HMR_7080, EC 2.5.1.18
   1-nitronaphthalene-5,6-oxide + GSH -> 1-nitro-5-glutathionyl-6-hydroxy-5,6-dihydronaphthalene  (cytosol)
   Genes: MGST1 or GSTO2 or GSTP1 or MGST2 or GSTT2 or GSTM1 or GSTM5 or GSTM3 or MGST3 or GSTO1 or GSTM4 or GSTA4 or GSTA3 or GSTA5 or GSTK1 or GSTM2 or GSTA1 or GSTA2

18. HMR_7083, EC 2.5.1.18
   1-nitronaphthalene-7,8-oxide + GSH -> 1-nitro-7-hydroxy-8-glutathionyl-7,8-dihydronaphthalene  (cytosol)
   Genes: MGST1 or GSTO2 or GSTP1 or MGST2 or GSTT2 or GSTM1 or GSTM5 or GSTM3 or MGST3 or GSTO1 or GSTM4 or GSTA4 or GSTA3 or GSTA5 or GSTK1 or GSTM2 or GSTA1 or GSTA2

19. HMR_7084, EC 2.5.1.18
   1-nitronaphthalene-7,8-oxide + GSH -> 1-nitro-7-glutathionyl-8-hydroxy-7,8-dihydronaphthalene  (cytosol)
   Genes: MGST1 or GSTO2 or GSTP1 or MGST2 or GSTT2 or GSTM1 or GSTM5 or GSTM3 or MGST3 or GSTO1 or GSTM4 or GSTA4 or GSTA3 or GSTA5 or GSTK1 or GSTM2 or GSTA1 or GSTA2

20. HMR_7089, EC 2.5.1.18
   2,2-dichloroacetaldehyde + GSH -> S-(2,2-dichloro-1-hydroxy)ethyl glutathione  (cytosol)
   Genes: MGST1 or GSTO2 or GSTP1 or MGST2 or GSTT2 or GSTM1 or GSTM5 or GSTM3 or MGST3 or GSTO1 or GSTM4 or GSTA4 or GSTA3 or GSTA5 or GSTK1 or GSTM2 or GSTA1 or GSTA2

21. HMR_7100, EC 2.5.1.18
   2-bromoacetaldehyde + GSH -> hydrobromic acid + S-(formylmethyl)glutathione  (cytosol)
   Genes: MGST1 or GSTO2 or GSTP1 or MGST2 or GSTT2 or GSTM1 or GSTM5 or GSTM3 or MGST3 or GSTO1 or GSTM4 or GSTA4 or GSTA3 or GSTA5 or GSTK1 or GSTM2 or GSTA1 or GSTA2

22. HMR_7001, EC 1.14.14.1
   H+ + NADPH + naphthalene + O2 -> (1R,2S)-naphthalene 1,2-oxide + H2O + NADP+  (cytosol)
   Genes: CYP3A43 or CYP3A5 or CYP2C18 or CYP1B1 or CYP2C9 or CYP2C8 or CYP1A1 or CYP3A4 or CYP3A7 or CYP2C19

23. HMR_7004, EC 3.3.2.9
   (1R,2S)-naphthalene 1,2-oxide + H2O -> 1,2-dihydronaphthalene-1,2-diol  (cytosol)
   Genes: EPHX1

24. HMR_7005, EC 1.3.1.20
   1,2-dihydronaphthalene-1,2-diol + NADP+ -> H+ + NADPH + naphthalene-1,2-diol  (cytosol)
   Genes: DHDH or AKR1C2 or AKR1C1 or AKR1C3 or AKR1C4

25. HMR_7002, EC 1.14.14.1
   H+ + NADPH + naphthalene + O2 -> (1S,2R)-naphthalene 1,2-oxide + H2O + NADP+  (cytosol)
   Genes: CYP3A43 or CYP3A5 or CYP2C18 or CYP1B1 or CYP2C9 or CYP2C8 or CYP1A1 or CYP3A4 or CYP3A7 or CYP2C19

26. HMR_7014, EC 3.3.2.9
   (1S,2R)-naphthalene 1,2-oxide + H2O -> 1,2-dihydronaphthalene-1,2-diol  (cytosol)
   Genes: EPHX1

27. HMR_7017, EC 1.14.14.1
   aflatoxin B1 + H+ + NADPH + O2 -> aflatoxin Q1 + H2O + NADP+  (cytosol)
   Genes: CYP3A43 or CYP3A5 or CYP2C18 or CYP1B1 or CYP2C9 or CYP2C8 or CYP1A1 or CYP3A4 or CYP3A7 or CYP2C19

28. HMR_7018, EC 1.14.14.1
   aflatoxin B1 + H+ + NADPH + O2 -> aflatoxin M1 + H2O + NADP+  (cytosol)
   Genes: CYP1A2

29. HMR_7019, EC 1.14.14.1
   aflatoxin M1 + H+ + NADPH + O2 <-> aflatoxin M1-8,9-epoxide + H2O + NADP+  (cytosol)
   Genes: CYP3A43 or CYP3A5 or CYP2C18 or CYP1B1 or CYP2C9 or CYP2C8 or CYP1A1 or CYP3A4 or CYP3A7 or CYP2C19

30. HMR_7020, EC 1.14.14.1
   aflatoxin B1 + H+ + NADPH + O2 -> aflatoxin B1-endo-8,9-epoxide + H2O + NADP+  (cytosol)
   Genes: CYP1A2

31. HMR_7021, EC 1.14.14.1
   aflatoxin B1 + H+ + NADPH + O2 -> aflatoxin B1-exo-8,9-epoxide + H2O + NADP+  (cytosol)
   Genes: CYP3A43 or CYP3A5 or CYP2C18 or CYP1B1 or CYP2C9 or CYP2C8 or CYP1A1 or CYP3A4 or CYP3A7 or CYP2C19

32. HMR_7023, EC 3.3.2.9
   aflatoxin B1-exo-8,9-epoxide + H2O -> aflatoxin B1 diol  (cytosol)
   Genes: EPHX1

33. HMR_7024
   aflatoxin B1 diol -> aflatoxin B1 dialdehyde  (cytosol)

34. HMR_7025, EC 1.1.1.11
   aflatoxin B1 dialdehyde -> 1,2,3,4-tetrahydro-alpha,7-dihydroxy-beta-(hydroxymethyl)-9-methoxy-3,4-dioxocyclopenta[c][1]benzopyran-6-propanal  (cytosol)
   Genes: AKR7A2 or AKR7A3

35. HMR_7026, EC 1.1.1.11
   1,2,3,4-tetrahydro-alpha,7-dihydroxy-beta-(hydroxymethyl)-9-methoxy-3,4-dioxocyclopenta[c][1]benzopyran-6-propanal -> 6-[2,3-dihydroxy-1-(hydroxymethyl)propyl]-1,2-dihydro-7-hydroxy-9-methoxy-cyclopenta[c][1]benzopyran-3,4-dione  (cytosol)
   Genes: AKR7A2 or AKR7A3

36. HMR_7027, EC 1.1.1.11
   aflatoxin B1 dialdehyde -> alpha-(1,2-dihydroxyethyl)-1,2,3,4-tetrahydro-7-hydroxy-9-methoxy-3,4-dioxocyclopenta[c][1]benzopyran-6-acetaldehyde  (cytosol)
   Genes: AKR7A2 or AKR7A3

37. HMR_7028, EC 1.1.1.11
   alpha-(1,2-dihydroxyethyl)-1,2,3,4-tetrahydro-7-hydroxy-9-methoxy-3,4-dioxocyclopenta[c][1]benzopyran-6-acetaldehyde -> 6-[2,3-dihydroxy-1-(hydroxymethyl)propyl]-1,2-dihydro-7-hydroxy-9-methoxy-cyclopenta[c][1]benzopyran-3,4-dione  (cytosol)
   Genes: AKR7A2 or AKR7A3

38. HMR_7030, EC 1.14.14.1
   H+ + NADPH + O2 + trichloroethene -> H2O + NADP+ + TAG epoxide  (cytosol)
   Genes: CYP3A43 or CYP3A5 or CYP2C18 or CYP1B1 or CYP2C9 or CYP2C8 or CYP1A1 or CYP3A4 or CYP3A7 or CYP2C19

39. HMR_7033, EC 1.14.14.1
   H+ + NADPH + O2 + trichloroethene -> chloral + H2O + NADP+  (cytosol)
   Genes: CYP3A43 or CYP3A5 or CYP2C18 or CYP1B1 or CYP2C9 or CYP2C8 or CYP1A1 or CYP3A4 or CYP3A7 or CYP2C19

40. HMR_7034
   chloral + H2O -> chloral hydrate  (cytosol)

41. HMR_7035, EC 1.2.1.5
   chloral hydrate + NAD+ -> H+ + NADH + trichloroacetate  (cytosol)
   Genes: ALDH3B1 or ALDH3A1 or ALDH3B2 or ALDH1A3

42. HMR_7038, EC 1.1.1.1
   chloral hydrate + H+ + NADH -> H2O + NAD+ + trichloroethanol  (cytosol)
   Genes: ADHFE1 or ADH6 or ADH1A or ADH7 or ADH1B or ADH5 or ADH4 or ADH1C

43. HMR_7036, EC 1.14.14.1
   2 H+ + 2 NADPH + 2 O2 + trichloroethanol -> 3 H2O + 2 NADP+ + trichloroacetate  (cytosol)
   Genes: CYP3A43 or CYP3A5 or CYP2C18 or CYP1B1 or CYP2C9 or CYP2C8 or CYP1A1 or CYP3A4 or CYP3A7 or CYP2C19

44. HMR_7039, EC 2.4.1.17
   trichloroethanol + UDP-glucuronate -> trichloroethanol glucuronide + UDP  (cytosol)
   Genes: UGT2B10 or UGT2A3 or UGT2B28 or UGT3A1 or UGT2B4 or UGT1A6 or UGT3A2 or UGT2B7 or UGT2B15 or UGT2B17 or UGT2B11 or UGT1A1 or ENSG00000242366 or UGT1A10 or UGT1A3 or UGT1A7 or UGT1A4

45. HMR_7040, EC 1.14.14.1
   bromobenzene + H+ + NADPH + O2 -> bromobenzene-3,4-oxide + H2O + NADP+  (cytosol)
   Genes: CYP3A43 or CYP3A5 or CYP2C18 or CYP1B1 or CYP2C9 or CYP2C8 or CYP1A1 or CYP3A4 or CYP3A7 or CYP2C19

46. HMR_7042, EC 3.3.2.9
   bromobenzene-3,4-oxide + H2O -> bromobenzene-3,4-dihydrodiol  (cytosol)
   Genes: EPHX1

47. HMR_7043
   bromobenzene-3,4-oxide -> 4-bromophenol  (cytosol)

48. HMR_7044, EC 1.14.14.1
   4-bromophenol + H+ + NADPH + O2 -> 4-bromophenol-2,3-epoxide + H2O + NADP+  (cytosol)
   Genes: CYP2E1

49. HMR_7048, EC 1.14.14.1
   bromobenzene + H+ + NADPH + O2 <-> bromobenzene-2,3-oxide + H2O + NADP+  (cytosol)
   Genes: CYP3A43 or CYP3A5 or CYP2C18 or CYP1B1 or CYP2C9 or CYP2C8 or CYP1A1 or CYP3A4 or CYP3A7 or CYP2C19

50. HMR_7052, EC 1.14.14.1
   7,12-dimethylbenz[a]anthracene + H+ + NADPH + O2 -> 1a,11b-dihydro-4,9-dimethylbenz[a]anthra[3,4-b]oxirene + H2O + NADP+  (cytosol)
   Genes: CYP1B1

51. HMR_7055, EC 3.3.2.9
   1a,11b-dihydro-4,9-dimethylbenz[a]anthra[3,4-b]oxirene + H2O -> trans-3,4-dihydro-3,4-dihydroxy-7,12-dimethylbenz[a]anthracene  (cytosol)
   Genes: EPHX1

52. HMR_7056, EC 1.14.14.1
   H+ + NADPH + O2 + trans-3,4-dihydro-3,4-dihydroxy-7,12-dimethylbenz[a]anthracene -> (1aalpha,2beta,3alpha,11calpha)-1a,2,3,11c-tetrahydro-6,11-dimethylbenzo[6,7]phenanthro[3,4-b]oxirene-2,3-diol + H2O + NADP+  (cytosol)
   Genes: CYP3A43 or CYP3A5 or CYP2C18 or CYP1B1 or CYP2C9 or CYP2C8 or CYP1A1 or CYP3A4 or CYP3A7 or CYP2C19

53. HMR_7053, EC 1.14.14.1
   7,12-dimethylbenz[a]anthracene + H+ + NADPH + O2 -> 7-hydroxymethyl-12-methylbenz[a]anthracene + H2O + NADP+  (cytosol)
   Genes: CYP3A43 or CYP3A5 or CYP2C18 or CYP1B1 or CYP2C9 or CYP2C8 or CYP1A1 or CYP3A4 or CYP3A7 or CYP2C19

54. HMR_7057, EC 2.8.2.14
   7-hydroxymethyl-12-methylbenz[a]anthracene + PAPS -> 7-hydroxymethyl-12-methylbenz[a]anthracene sulfate + PAP  (cytosol)
   Genes: SULT2A1

55. HMR_7054, EC 1.14.14.1
   7,12-dimethylbenz[a]anthracene + H+ + NADPH + O2 -> 7,12-dimethylbenz[a]anthracene 5,6-oxide + H2O + NADP+  (cytosol)
   Genes: CYP3A43 or CYP3A5 or CYP2C18 or CYP1B1 or CYP2C9 or CYP2C8 or CYP1A1 or CYP3A4 or CYP3A7 or CYP2C19

56. HMR_7058, EC 3.3.2.9
   7,12-dimethylbenz[a]anthracene 5,6-oxide + H2O -> trans-5,6-dihydro-5,6-dihydroxy-7,12-dimethylbenz[a]anthracene  (cytosol)
   Genes: EPHX1

57. HMR_7059, EC 1.1.1.146, 1.1.1.184, 1.3.1.20
   4-(n-nitrosomethylamino)-1-(3-pyridyl)-1-butanone + H+ + NADPH -> 4-(methylnitrosamino)-1-(3-pyridyl)-1-butanol + NADP+  (cytosol)
   Genes: DHDH or HSD11B1 or AKR1C2 or CBR1 or CBR3 or AKR1C1 or AKR1C3 or AKR1C4

58. HMR_7065, EC 2.4.1.17
   4-(methylnitrosamino)-1-(3-pyridyl)-1-butanol + UDP-glucuronate -> 4-(methylnitrosamino)-1-(3-pyridyl)-1-butanol glucuronide + UDP  (cytosol)
   Genes: UGT2B10 or UGT2A3 or UGT2B28 or UGT3A1 or UGT2B4 or UGT1A6 or UGT3A2 or UGT2B7 or UGT2B15 or UGT2B17 or UGT2B11 or UGT1A1 or ENSG00000242366 or UGT1A10 or UGT1A3 or UGT1A7 or UGT1A4

59. HMR_7066, EC 2.4.1.17
   4-(methylnitrosamino)-1-(3-pyridyl)-1-butanol + UDP-glucuronate -> NNAL-N-glucuronide + UDP  (cytosol)
   Genes: UGT2B10 or UGT2A3 or UGT2B28 or UGT3A1 or UGT2B4 or UGT1A6 or UGT3A2 or UGT2B7 or UGT2B15 or UGT2B17 or UGT2B11 or UGT1A1 or ENSG00000242366 or UGT1A10 or UGT1A3 or UGT1A7 or UGT1A4

60. HMR_7060, EC 1.14.14.1
   4-(n-nitrosomethylamino)-1-(3-pyridyl)-1-butanone + H+ + NADPH + O2 -> 4-[(hydroxymethyl)nitrosoamino]-1-(3-pyridinyl)-1-butanone + H2O + NADP+  (cytosol)
   Genes: CYP3A43 or CYP3A5 or CYP2C18 or CYP1B1 or CYP2C9 or CYP2C8 or CYP1A1 or CYP3A4 or CYP3A7 or CYP2C19

61. HMR_7061, EC 1.14.14.1
   4-(n-nitrosomethylamino)-1-(3-pyridyl)-1-butanone + H+ + NADPH + O2 -> 4-hydroxy-4-(methylnitrosoamino)-1-(3-pyridinyl)-1-butanone + H2O + NADP+  (cytosol)
   Genes: CYP2D6 or CYP2E1 or CYP2A13 or CYP2A7 or CYP2A6

62. HMR_7078, EC 1.14.14.1
   1-nitronaphthalene + H+ + NADPH + O2 -> 1-nitronaphthalene-5,6-oxide + H2O + NADP+  (cytosol)
   Genes: CYP3A43 or CYP3A5 or CYP2C18 or CYP1B1 or CYP2C9 or CYP2C8 or CYP1A1 or CYP3A4 or CYP3A7 or CYP2C19

63. HMR_7081, EC 3.3.2.9
   1-nitronaphthalene-5,6-oxide + H2O -> 1-nitro-5,6-dihydroxy-dihydronaphthalene  (cytosol)
   Genes: EPHX1

64. HMR_7082, EC 1.14.14.1
   1-nitronaphthalene + H+ + NADPH + O2 -> 1-nitronaphthalene-7,8-oxide + H2O + NADP+  (cytosol)
   Genes: CYP3A43 or CYP3A5 or CYP2C18 or CYP1B1 or CYP2C9 or CYP2C8 or CYP1A1 or CYP3A4 or CYP3A7 or CYP2C19

65. HMR_7088, EC 1.14.14.1
   1,1-dichloroethylene + H+ + NADPH + O2 -> 2,2-dichloroacetaldehyde + H2O + NADP+  (cytosol)
   Genes: CYP3A43 or CYP3A5 or CYP2C18 or CYP1B1 or CYP2C9 or CYP2C8 or CYP1A1 or CYP3A4 or CYP3A7 or CYP2C19

66. HMR_7099, EC 1.14.14.1
   1,2-dibromoethane + H+ + NADPH + O2 -> 2-bromoacetaldehyde + H2O + hydrobromic acid + NADP+  (cytosol)
   Genes: CYP2E1

67. HMR_7688, EC 2.8.2.1
   PAPS + PNP -> 4-nitrophenyl-sulfate + PAP  (cytosol)
   Genes: SULT1A1 or SULT1A2 or SULT1A4 or SULT1A3

68. HMR_8032, EC 1.14.13.-
   debrisoquin + H+ + NADPH + O2 -> 4-hydroxy-debrisoquine + H2O + NADP+  (cytosol)
   Genes: CYP2C9 or CYP2C19

69. HMR_8034, EC 1.14.13.-
   H+ + NADPH + O2 + PNP -> 4-nitrocatechol + H2O + NADP+  (cytosol)
   Genes: CYP2E1

70. HMR_8036, EC 1.14.15.3
   H+ + lauric acid + NADPH + O2 -> 12-hydroxydodecanoic acid + H2O + NADP+  (cytosol)
   Genes: CYP4A22 or CYP4A11

71. HMR_8037, EC 1.14.15.3
   H+ + myristic acid + NADPH + O2 -> 14-hydroxytetradecanoic acid + H2O + NADP+  (cytosol)
   Genes: CYP4A22 or CYP4A11

72. HMR_8038, EC 1.14.15.3
   H+ + NADPH + O2 + palmitate -> 16-hydroxyhexadecanoic acid + H2O + NADP+  (cytosol)
   Genes: CYP4A22 or CYP4A11

73. HMR_8040, EC 1.14.14.1
   coumarin + H+ + NADPH + O2 -> H2O + NADP+ + umbelliferone  (cytosol)
   Genes: CYP2A13 or CYP2A7

74. HMR_8043, EC 1.14.14.1
   antipyrine + H+ + NADPH + 0.5 O2 -> edaravone + methanol + NADP+  (cytosol)
   Genes: CYP2C18

75. HMR_8049, EC 1.14.14.1
   H+ + NADPH + O2 + paclitaxel -> 6-hydroxypaclitaxel + H2O + NADP+  (cytosol)
   Genes: CYP2C8

76. HMR_8052, EC 1.14.13.-
   H+ + NADPH + O2 + tolbutamide -> 4-hydroxy-tolbutamide + H2O + NADP+  (cytosol)
   Genes: CYP2C9

77. HMR_8055, EC 1.14.13.32
   H+ + NADPH + nifedipine + O2 -> H2O + hydroxy-nifedipine + NADP+  (cytosol)
   Genes: CYP3A4

78. HMR_8059, EC 1.14.14.1
   ebastine + H+ + NADPH + O2 -> H2O + hydroxylated-ebastine + NADP+  (endoplasmic reticulum)
   Genes: CYP4F12

79. HMR_8596, EC 1.14.13.80
   H+ + limonene + NADPH + O2 -> (-)-trans-carveol + H2O + NADP+  (cytosol)
   Genes: CYP2C9 or CYP2C19

80. HMR_8598
   H+ + limonene + NADPH + O2 -> H2O + NADP+ + perillyl alcohol  (cytosol)
   Genes: CYP2C9 or CYP2C19

81. HMR_8601
   (+)-alpha-pinene + H+ + NADPH + O2 -> alpha-pinene-oxide + H2O + NADP+  (cytosol)
   Genes: CYP2C9 or CYP2C19

82. HMR_6535, EC 1.11.1.7
   H+ + H2O + hypochlorite <-> chloride + H2O2  (cytosol)
   Genes: PRDX6 or EPX or PXDN or LPO

83. HMR_6536, EC 1.11.1.7
   H+ + hypochlorite + nitrite <-> H2O + nitryl-chloride  (cytosol)
   Genes: PRDX6 or EPX or PXDN or LPO

84. HMR_9569, EC 3.1.3.1, 3.1.3.2, 3.1.3.41
   4-nitrophenyl-phosphate + H2O -> Pi + PNP  (extracellular)
   Genes: ALDH3B1 or ACP3 or ACP5 or ACP2 or ACP4 or ACP1 or PXYLP1 or ALPL or ACP6 or ALPP or ALPG or ALPI or ALDH1A3

Genes: CYP3A43, CYP3A5, CYP2C18, CYP1B1, CYP2C9, CYP2C8, CYP1A1, CYP3A4, CYP3A7, CYP2C19, MGST1, GSTO2, GSTP1, MGST2, GSTT2, GSTM1, GSTM5, GSTM3, MGST3, GSTO1, GSTM4, GSTA4, GSTA3, GSTA5, GSTK1, GSTM2, GSTA1, GSTA2, EPHX1, DHDH, AKR1C2, AKR1C1, AKR1C3, AKR1C4, CYP1A2, AKR7A2, AKR7A3, ALDH3B1, ALDH3A1, ALDH3B2, ALDH1A3, ADHFE1, ADH6, ADH1A, ADH7, ADH1B, ADH5, ADH4, ADH1C, UGT2B10, UGT2A3, UGT2B28, UGT3A1, UGT2B4, UGT1A6, UGT3A2, UGT2B7, UGT2B15, UGT2B17, UGT2B11, UGT1A1, ENSG00000242366, UGT1A10, UGT1A3, UGT1A7, UGT1A4, CYP2E1, SULT2A1, HSD11B1, CBR1, CBR3, CYP2D6, CYP2A13, CYP2A7, CYP2A6, SULT1A1, SULT1A2, SULT1A4, SULT1A3, CYP4A22, CYP4A11, CYP4F12, PRDX6, EPX, PXDN, LPO, ACP3, ACP5, ACP2, ACP4, ACP1, PXYLP1, ALPL, ACP6, ALPP, ALPG, ALPI